Organism: Mus musculus
Category: Metabolite Pathway / Metabolic
Propagated by homology from SMP0020048

Summary:
A triglyceride (TG, triacylglycerol, TAG, or triacylglyceride) is an ester derived from glycerol and three fatty acids. Triglycerides are the main constituents of body fat in humans and other animals, as well as vegetable fat. They are also present in the blood to enable the bidirectional transference of adipose fat and blood glucose from the liver, and are a major component of human skin oils (Wikipedia). De novo biosynthesis of triglycerides is also known as the phosphatidic acid pathway, and it is mainly associated with the liver and adipose tissue. All membrane-localized enzymes are coloured dark green in the image. First, dihydroxyacetone phosphate (or glycerone phosphate) from glycolysis is used by the cytosolic enzyme glycerol-3-phosphate dehydrogenase [NAD(+)] to synthesize sn-glycerol 3-phosphate. Second, the mitochondrial outer membrane enzyme glycerol-3-phosphate acyltransferase esterifies an acyl-group to the sn-1 position of sn-glycerol 3-phosphate to form 1-acyl-sn-glycerol 3-phosphate (lysophosphatidic acid or LPA). The next three steps are localized to the endoplasmic reticulum membrane. The enzyme 1-acyl-sn-glycerol-3-phosphate acyltransferase converts LPA into phosphatidic acid (1,2-diacyl-sn-glycerol 3-phosphate) by esterifying an acyl-group to the sn-2 position of the glycerol backbone. Next, magnesium-dependent phosphatidate phosphatase catalyzes the conversion of phosphatidic acid into diacylglycerol. Last, the enzyme diacylglycerol O-acyltransferase synthesizes triacylglycerol from diacylglycerol and a fatty acyl-CoA.

Reactions and transport:
1. NADH + Dihydroxyacetone phosphate + Hydrogen Ion => NAD + Glycerol 3-phosphate; enzyme: Glycerol-3-phosphate dehydrogenase [NAD(+)], cytoplasmic (Gpd1)
2. Docosanoyl-CoA + Glycerol 3-phosphate => Coenzyme A + LPA(22:0/0:0); enzyme: Glycerol-3-phosphate acyltransferase 1, mitochondrial (Gpam)
3. Transport: LPA(22:0/0:0) [Mitochondrial Outer Membrane] => LPA(22:0/0:0) [Endoplasmic Reticulum Membrane]
4. Clupanodonoyl-CoA + LPA(22:0/0:0) => Coenzyme A + PA(22:0/22:5(7Z,10Z,13Z,16Z,19Z)); enzyme: 1-acyl-sn-glycerol-3-phosphate acyltransferase beta (Agpat2)
5. Water + PA(22:0/22:5(7Z,10Z,13Z,16Z,19Z)) => DG(22:0/22:5(7Z,10Z,13Z,16Z,19Z)/0:0) + Phosphate; enzyme: Phosphatidate phosphatase LPIN1 (Lpin1)
6. Clupanodonoyl-CoA + DG(22:0/22:5(7Z,10Z,13Z,16Z,19Z)/0:0) => Coenzyme A + TG(22:0/22:5(7Z,10Z,13Z,16Z,19Z)/22:5(7Z,10Z,13Z,16Z,19Z)); enzyme: Diacylglycerol O-acyltransferase 1 (Dgat1)

Linked pathways:
Glycolysis via Dihydroxyacetone phosphate

Proteins:
Diacylglycerol O-acyltransferase 1 (Dgat1, Q9Z2A7); Glycerol-3-phosphate acyltransferase 1, mitochondrial (Gpam, Q61586); Phosphatidate phosphatase LPIN1 (Lpin1, Q91ZP3); 1-acyl-sn-glycerol-3-phosphate acyltransferase beta (Agpat2, Q8K3K7); Glycerol-3-phosphate dehydrogenase [NAD(+)], cytoplasmic (Gpd1, P13707)

Metabolites:
Clupanodonoyl-CoA; Coenzyme A; DG(22:0/22:5(7Z,10Z,13Z,16Z,19Z)/0:0); Dihydroxyacetone phosphate; Docosanoyl-CoA; Glycerol 3-phosphate; Hydrogen Ion; LPA(22:0/0:0); NAD; NADH; PA(22:0/22:5(7Z,10Z,13Z,16Z,19Z)); Phosphate; TG(22:0/22:5(7Z,10Z,13Z,16Z,19Z)/22:5(7Z,10Z,13Z,16Z,19Z)); Water

References:
PMID 8944226, PMID 3027100, PMID 3755721, PMID 3015943, PMID 11792863, PMID 11138012, PMID 16141072

Pathway: De Novo Triacylglycerol Biosynthesis TG(22:0/22:5(7Z,10Z,13Z,16Z,19Z)/22:5(7Z,10Z,13Z,16Z,19Z)) (SMP0068274, PW069284)